One subsystem of GCA_009680455.1 (dienerlab/2026_strain_course), a genome-scale metabolic model of an organism or community that the file does not name: 13 reactions and 3 genes.

1. Adenosine aminohydrolase, EC 3.5.4.4
   H2O + H+ + Adenosine -> NH3 + Inosine  (cytosol)
   Genes: WKRD01000003_1_161
   KEGG R01560; MetaNetX MNXR95432

2. inosine:phosphate alpha-D-ribosyltransferase, EC 2.4.2.1
   Phosphate + Inosine <-> Ribose 1-phosphate + HYXN  (cytosol)
   Genes: WKRD01000005_1_105
   KEGG R01863; MetaNetX MNXR103347

3. Deoxyinosine:orthophosphate ribosyltransferase, EC 2.4.2.2, 2.4.2.4
   Phosphate + Deoxyinosine <-> HYXN + deoxyribose-1-phosphate  (cytosol)
   Genes: WKRD01000005_1_105 or WKRD01000005_1_250
   KEGG R02748; MetaNetX MNXR103348

4. Deoxyguanosine:orthophosphate ribosyltransferase, EC 2.4.2.2, 2.4.2.4
   Phosphate + Deoxyguanosine <-> Guanine + deoxyribose-1-phosphate  (cytosol)
   Genes: WKRD01000005_1_105 or WKRD01000005_1_250
   KEGG R01969; MetaNetX MNXR103346

5. guanosine:phosphate alpha-D-ribosyltransferase, EC 2.4.2.1
   Phosphate + Guanosine <-> Ribose 1-phosphate + Guanine  (cytosol)
   Genes: WKRD01000005_1_105
   KEGG R02147; MetaNetX MNXR103345

6. Adenosine:phosphate alpha-D-ribosyltransferase, EC 2.4.2.1
   Phosphate + Adenosine <-> Adenine + Ribose 1-phosphate  (cytosol)
   Genes: WKRD01000005_1_105
   KEGG R01561; MetaNetX MNXR103343

7. Deoxyadenosine:orthophosphate ribosyltransferase, EC 2.4.2.1
   Phosphate + Deoxyadenosine <-> Adenine + deoxyribose-1-phosphate  (cytosol)
   Genes: WKRD01000005_1_105
   KEGG R02557; MetaNetX MNXR103344

8. deoxyuridine:orthophosphate 2-deoxy-D-ribosyltransferase, EC 2.4.2.2, 2.4.2.4
   Phosphate + Deoxyuridine <-> Uracil + deoxyribose-1-phosphate  (cytosol)
   Genes: WKRD01000005_1_105 or WKRD01000005_1_250
   KEGG R02484; MetaNetX MNXR97818

9. purine-nucleoside:phosphate ribosyltransferase, EC 2.4.2.1
   Phosphate + Nebularine <-> Ribose 1-phosphate + Purine  (cytosol)
   Genes: WKRD01000005_1_105
   KEGG R08368; MetaNetX MNXR103350

10. N-Ribosylnicotinamide:orthophosphate ribosyltransferase, EC 2.4.2.1
   Phosphate + N-Ribosylnicotinamide -> H+ + Ribose 1-phosphate + Nicotinamide  (cytosol)
   Genes: WKRD01000005_1_105
   KEGG R02294; MetaNetX MNXR103048

11. Nicotinate D-ribonucleoside:orthophosphate ribosyltransferase, EC 2.4.2.1
   Phosphate + Nicotinate D-ribonucleoside -> H+ + Ribose 1-phosphate + Niacin  (cytosol)
   Genes: WKRD01000005_1_105
   KEGG R02295; MetaNetX MNXR102011

12. Xanthosine:orthophosphate ribosyltransferase, EC 2.4.2.1
   Phosphate + Xanthosine -> Ribose 1-phosphate + XAN  (cytosol)
   Genes: WKRD01000005_1_105
   KEGG R02297; MetaNetX MNXR103349

13. Deoxyadenosine aminohydrolase, EC 3.5.4.4
   H2O + H+ + Deoxyadenosine -> NH3 + Deoxyinosine  (cytosol)
   Genes: WKRD01000003_1_161
   KEGG R02556; MetaNetX MNXR97076

Genes: WKRD01000003_1_161, WKRD01000005_1_105, WKRD01000005_1_250

Subsystem: adenosine nucleotides degradation II